One subsystem of Path2Models BMID000000142528, a genome-scale metabolic model of Streptococcus suis (strain JS14): 17 reactions and 7 genes.
The model assigns no subsystems; reactions are grouped by the KEGG pathway of their KEGG reaction, so a group may be only a fragment of its pathway. Arrows are two-way because the pipeline did not curate directions.

reaction | equation | compartment | EC | gene rule | PMID
dihydrofolate:NAD+ oxidoreductase | H(+) + NADH(2-) + folate <=> dihydrofolate(2-) + NAD(+) | intracellular | 1.5.1.3 | SSUJS14_0918 | -
5,6,7,8-tetrahydrofolate:NAD+ oxidoreductase | H(+) + NADH(2-) + dihydrofolate(2-) <=> (6S)-5,6,7,8-tetrahydrofolate + NAD(+) | intracellular | 1.5.1.3 | SSUJS14_0918 | -
5,6,7,8-tetrahydrofolate:NAD+ oxidoreductase | 2 H(+) + 2 NADH(2-) + folate <=> (6S)-5,6,7,8-tetrahydrofolate + 2 NAD(+) | intracellular | 1.5.1.3 | SSUJS14_0918 | -
5,6,7,8-tetrahydrofolate:NADP+ oxidoreductase | H(+) + dihydrofolate(2-) + NADPH <=> NADP(+) + (6S)-5,6,7,8-tetrahydrofolate | intracellular | 1.5.1.3 | SSUJS14_0918 | -
dihydrofolate:NADP+ oxidoreductase | H(+) + NADPH + folate <=> dihydrofolate(2-) + NADP(+) | intracellular | 1.5.1.3 | SSUJS14_0918 | -
7,8-dihydropteroate:L-glutamate ligase (ADP-forming) | H(+) + dihydrofolate(2-) + ADP + phosphate <=> ATP + L-glutamate + 7,8-dihydropteroate | intracellular | 6.3.2.12, 6.3.2.17 | SSUJS14_0053 or SSUJS14_0137 | -
2-amino-4-hydroxy-6-hydroxymethyl-7,8-dihydropteridine-diphosphate:4-aminobenzoate 2-amino-4-hydroxydihydropteridine-6-methenyltransferase | 2-Amino-4-hydroxy-6-hydroxymethyl-7,8-dihydropteridine diphosphate + 4-aminobenzoate <=> diphosphate(3-) + 7,8-dihydropteroate | intracellular | 2.5.1.15 | SSUJS14_1115 | -
2-amino-4-hydroxy-6-hydroxymethyl-7,8-dihydropteridine:4-aminobenzoate 2-amino-4-hydroxydihydropteridine-6-methenyltransferase | H2O + 7,8-dihydropteroate <=> 4-aminobenzoate + 2-amino-6-(hydroxymethyl)-7,8-dihydropteridin-4-ol | intracellular | 2.5.1.15 | SSUJS14_1115 | -
ATP:2-amino-4-hydroxy-6-hydroxymethyl-7,8-dihydropteridine 6'-pyrophosphotransferase | H(+) + 2-Amino-4-hydroxy-6-hydroxymethyl-7,8-dihydropteridine diphosphate + AMP <=> ATP + 2-amino-6-(hydroxymethyl)-7,8-dihydropteridin-4-ol | intracellular | 2.7.6.3 | SSUJS14_1113 | -
2-amino-4-hydroxy-6-(D-erythro-1,2,3-trihydroxypropyl)-7,8-dihydropteridine glycolaldehyde-lyase | 7,8-dihydroneopterin <=> glycolaldehyde + 2-amino-6-(hydroxymethyl)-7,8-dihydropteridin-4-ol | intracellular | 4.1.2.25 | SSUJS14_1114 | -
Tetrahydrofolyl-[Glu](n):L-glutamate gamma-ligase (ADP-forming) | Tetrahydrofolyl-[Glu](n) + ATP + L-glutamate <=> Tetrahydrofolyl-[Glu](n) + ADP + phosphate | intracellular | 6.3.2.17 | SSUJS14_0053 or SSUJS14_0137 | -
Tetrahydrofolate:L-glutamate gamma-ligase (ADP-forming) | ATP + (6S)-5,6,7,8-tetrahydrofolate + L-glutamate <=> a tetrahydrofolate-glutamate + ADP + phosphate | intracellular | 6.3.2.17 | SSUJS14_0053 or SSUJS14_0137 | -
5,6,7,8-tetrahydrofolate:NADP+ oxidoreductase | 2 H(+) + 2 NADPH + folate <=> 2 NADP(+) + (6S)-5,6,7,8-tetrahydrofolate | intracellular | 1.5.1.3 | SSUJS14_0918 | -
2-Amino-4-hydroxy-6-(erythro-1,2,3-trihydroxypropyl) dihydropteridine triphosphate hydrolase | H(+) + H2O + 7,8-dihydroneopterin 3'-triphosphate(4-) <=> 2,5-Diamino-6-(5'-triphosphoryl-3',4'-trihydroxy-2'-oxopentyl)- amino-4-oxopyrimidine | intracellular | 3.5.4.16 | SSUJS14_1116 | -
2,5-Diaminopyrimidine nucleoside triphosphate mutase | H(+) + triaminopyrimidine triphosphate <=> 2,5-Diamino-6-(5'-triphosphoryl-3',4'-trihydroxy-2'-oxopentyl)- amino-4-oxopyrimidine | intracellular | 3.5.4.16 | SSUJS14_1116 | -
GTP 8,9-hydrolase | H(+) + H2O + GTP <=> Formamidopyrimidine nucleoside triphosphate | intracellular | 3.5.4.16 | SSUJS14_1116 | -
formamidopyrimidine nucleoside triphosphate amidohydrolase | H2O + Formamidopyrimidine nucleoside triphosphate <=> 2 H(+) + formate + triaminopyrimidine triphosphate | intracellular | 3.5.4.16 | SSUJS14_1116 | -

Subsystem: Folate biosynthesis